De Novo Triacylglycerol Biosynthesis TG(18:0/24:1(15Z)/22:0) (SMP0152367)

Organism: Bos taurus
Category: Metabolite Pathway / Metabolic
Propagated by homology from SMP0018558

Summary:
A triglyceride (TG, triacylglycerol, TAG, or triacylglyceride) is an ester derived from glycerol and three fatty acids. Triglycerides are the main constituents of body fat in humans and other animals, as well as vegetable fat. They are also present in the blood to enable the bidirectional transference of adipose fat and blood glucose from the liver, and are a major component of human skin oils. (Wikipedia) De novo biosynthesis of triglycerides is also known as the phosphatidic acid pathway, and it is mainly associated with the liver and adipose tissue. All membrane-localized enzymes are coloured dark green in the image. First, dihydroxyacetone phosphate (or glycerone phosphate) from glycolysis is used by the cytosolic enzyme glycerol-3-phosphate dehydrogenase [NAD(+)] to synthesize sn-glycerol 3-phosphate. Second, the mitochondrial outer membrane enzyme glycerol-3-phosphate acyltransferase esterifies an acyl-group to the sn-1 position of sn-glycerol 3-phosphate to form 1-acyl-sn-glycerol 3-phosphate (lysophosphatidic acid or LPA). The next three steps are localized to the endoplasmic reticulum membrane. The enzyme 1-acyl-sn-glycerol-3-phosphate acyltransferase converts LPA into phosphatidic acid (1,2-diacyl-sn-glycerol 3-phosphate) by esterifying an acyl-group to the sn-2 position of the glycerol backbone. Next, magnesium-dependent phosphatidate phosphatase catalyzes the conversion of phosphatidic acid into diacylglycerol. Last, the enzyme diacylglycerol O-acyltransferase synthesizes triacylglycerol from diacylglycerol and a fatty acyl-CoA.

Reactions among these elements:
1. Dihydroxyacetone phosphate + NADH => Glycerol 3-phosphate + NAD; enzyme: Glycerol-3-phosphate dehydrogenase [NAD(+)], cytoplasmic (GPD1)
2. Stearoyl-CoA + Glycerol 3-phosphate => Coenzyme A + LysoPA(18:0/0:0); enzyme: Glycerol-3-phosphate acyltransferase (GNPAT), glycerol-3-phosphate acyltransferase
3. LysoPA(18:0/0:0) + Nervonoyl-CoA => Coenzyme A + PA(18:0/24:1(15Z)); enzyme: 1-Acyl-sn-glycerol-3-phosphate acyltransferase (AGPAT1)
4. PA(18:0/24:1(15Z)) + Water => DG(18:0/24:1(15Z)/0:0) + Phosphate; enzyme: Phosphatidate phosphatase
5. DG(18:0/24:1(15Z)/0:0) + Docosanoyl-CoA => TG(18:0/24:1(15Z)/22:0) + Coenzyme A; enzyme: Diacylglycerol O-acyltransferase

Proteins:
Glycerol-3-phosphate dehydrogenase [NAD(+)], cytoplasmic (GPD1, Q5EA88)

Metabolites:
Coenzyme A; DG(18:0/24:1(15Z)/0:0); Dihydroxyacetone phosphate; Docosanoyl-CoA; Glycerol 3-phosphate; Hydrogen Ion; LysoPA(18:0/0:0); NAD; NADH; Nervonoyl-CoA; PA(18:0/24:1(15Z)); Phosphate; Stearoyl-CoA; TG(18:0/24:1(15Z)/22:0); Water

References:
PMID 16305752, PMID 16276094, PMID 11860120, PMID 19393038, PMID 11827942, PMID 12077321